One subsystem of AGORA2 Clostridium clostridioforme 90A1, a genome-scale metabolic model of Clostridium clostridioforme 90A1, version 2.01: 13 reactions and 22 genes.

reaction | equation | compartment | EC | gene rule | PMID
Acetyl Coenzyme A C-Acetyltransferase | 2 Acetyl-CoA <=> Acetoacetyl-CoA + CoA | cytosol | 2.3.1.9 | (HMPREF1087_RS25740 or HMPREF1087_RS11590 or HMPREF1087_RS09000 or WP_002584618.1 or HMPREF1087_RS10005) or (HMPREF1087_RS10005 or WP_002588536.1 or HMPREF1087_RS25740 or HMPREF1087_RS11590 or WP_002584280.1 or HMPREF1087_RS09000) | -
2-Aminomuconate Reductase | 2-aminomuconate(2-) + H2O + H+ + NADPH => 2-oxoadipate(2-) + NADP+ + Ammonium | cytosol | 1.5.1.- | WP_002583630.1 | -
anthranilate synthase | chorismate + L-glutamine => anthranilate + L-glutamate + H+ + Pyruvate | cytosol | 4.1.3.27 | 999403.4.3238_2.peg or 999403.4.3239_1.peg | -
anthranilate phosphoribosyltransferase | anthranilate + 5-Phospho-alpha-D-ribose 1-diphosphate => Diphosphate + N-(5-Phospho-D-ribosyl)anthranilate | cytosol | 2.4.2.18 | 999403.4.3237_5.peg | -
phosphoribosylanthranilate isomerase | N-(5-Phospho-D-ribosyl)anthranilate <=> 1-(2-Carboxyphenylamino)-1-deoxy-D-ribulose 5-phosphate | cytosol | 5.3.1.24 | 999403.4.3235_6.peg | -
indole-3-glycerol-phosphate synthase | 1-(2-Carboxyphenylamino)-1-deoxy-D-ribulose 5-phosphate + H+ => C-(3-Indolyl)-glycerol 3-phosphate + CO2 + H2O | cytosol | 4.1.1.48 | 999403.4.3236_9.peg | -
tryptophan synthase (indoleglycerol phosphate) | C-(3-Indolyl)-glycerol 3-phosphate + L-serine => Glyceraldehyde 3-phosphate + H2O + L-tryptophan | cytosol | 4.2.1.20 | 999403.4.3233_10.peg or 999403.4.3234_11.peg | -
(1S,2R)-1-C-(indol-3-yl)glycerol 3-phosphate | C-(3-Indolyl)-glycerol 3-phosphate <=> Glyceraldehyde 3-phosphate + Indole | cytosol | 4.2.1.20 | HMPREF1087_RS16705 and HMPREF1087_RS16710 | -
tryptophan synthase (indole) | Indole + L-serine => H2O + L-tryptophan | cytosol | 4.2.1.122, 4.2.1.20 | HMPREF1087_RS16710 and HMPREF1087_RS16705 | -
anthranilate synthase 2 | chorismate + Ammonium => anthranilate + H2O + H+ + Pyruvate | cytosol | 4.1.3.27 | HMPREF1087_RS16735 and HMPREF1087_RS16730 | -
5-(2-Formylethyl)-4,6-dihydroxypicolinate: NADP+ Oxidoreductase | 5-(beta-Formylethyl)-4,6-dihydroxypicolinate + H2O + NADP+ <=> 5-(beta-Carboxyethyl)-4,6-dihydroxypicolinate + 2 H+ + NADPH | cytosol | - | WP_002583313.1 or HMPREF1087_RS02320 | -
5-(2-Formylethyl)-4,6-dihydroxypicolinate: NAD+ Oxidoreductase | 5-(beta-Formylethyl)-4,6-dihydroxypicolinate + H2O + NAD+ <=> 5-(beta-Carboxyethyl)-4,6-dihydroxypicolinate + 2 H+ + NADH | cytosol | - | HMPREF1087_RS02320 or WP_002583313.1 | -
Picolinic Acid Decarboxylase | cis,cis-2-amino-3-(3-oxoprop-1-enyl)but-2-enedioate + H+ => 2-aminomuconate 6-semialdehyde(1-) + CO2 | cytosol | 4.1.1.45 | WP_038260036.1 | -

Genes: HMPREF1087_RS25740, HMPREF1087_RS11590, HMPREF1087_RS09000, WP_002584618.1, HMPREF1087_RS10005, WP_002588536.1, WP_002584280.1, WP_002583630.1, 999403.4.3237_5.peg, 999403.4.3238_2.peg, 999403.4.3239_1.peg, HMPREF1087_RS16735, HMPREF1087_RS16730, WP_002583313.1, HMPREF1087_RS02320, 999403.4.3236_9.peg, WP_038260036.1, 999403.4.3235_6.peg, 999403.4.3233_10.peg, 999403.4.3234_11.peg, HMPREF1087_RS16710, HMPREF1087_RS16705

Subsystem: Tryptophan metabolism